# Metabolic pathways - Flagellimonas aurea (part 1 of 3)
KEGG pathway faw01100
Organism: Flagellimonas aurea (Prokaryotes > Bacteria > Bacteroidota > Flagellimonas)
The steps and any description are KEGG's general ones. This genome's genes are matched to them by orthology.
Only part of this genome's gene assignments is listed here.
Class: Pathway map

[Pentose phosphate pathway (Pentose phosphate cycle) (module M00004, complete in this genome)]
1) beta-D-Glucose 6-phosphate <=> D-Glucono-1,5-lactone 6-phosphate. beta-D-Glucose 6-phosphate + NADP+ <=> D-Glucono-1,5-lactone 6-phosphate + NADPH + H+ (R02736, EC 1.1.1.363, 1.1.1.49). Catalysed by glucose-6-phosphate 1-dehydrogenase: zwf (ABWH94_11200). Alternatively: beta-D-Glucose 6-phosphate + NAD+ <=> D-Glucono-1,5-lactone 6-phosphate + NADH + H+ (R10907, EC 1.1.1.363). Catalysed by glucose-6-phosphate 1-dehydrogenase: zwf.
2) D-Glucono-1,5-lactone 6-phosphate <=> 6-Phospho-D-gluconate. D-Glucono-1,5-lactone 6-phosphate + H2O <=> 6-Phospho-D-gluconate (R02035, EC 3.1.1.31). Catalysed by 6-phosphogluconolactonase: pgl (ABWH94_11205); 6-phosphogluconolactonase: ABWH94_02935.
3) 6-Phospho-D-gluconate <=> D-Ribulose 5-phosphate. 6-Phospho-D-gluconate + NADP+ <=> D-Ribulose 5-phosphate + CO2 + NADPH + H+ (R01528, EC 1.1.1.44). Catalysed by 6-phosphogluconate dehydrogenase: gndA (ABWH94_11195). Alternatively: 6-Phospho-D-gluconate + NAD+ <=> D-Ribulose 5-phosphate + CO2 + NADH + H+ (R10221, EC 1.1.1.343). Catalysed by 6-phosphogluconate dehydrogenase: gndA.
4) D-Ribulose 5-phosphate <=> D-Xylulose 5-phosphate (R01529, EC 5.1.3.1). Catalysed by ribulose-phosphate 3-epimerase: rpe (ABWH94_19570).
5) From the product of step 3: D-Ribulose 5-phosphate <=> D-Ribose 5-phosphate. D-Ribose 5-phosphate <=> D-Ribulose 5-phosphate (R01056, EC 5.3.1.6). Catalysed by ribose 5-phosphate isomerase B: rpiB (ABWH94_03735).
6) D-Ribose 5-phosphate + D-Xylulose 5-phosphate <=> Sedoheptulose 7-phosphate + D-Glyceraldehyde 3-phosphate. Sedoheptulose 7-phosphate + D-Glyceraldehyde 3-phosphate <=> D-Ribose 5-phosphate + D-Xylulose 5-phosphate (R01641, EC 2.2.1.1). Catalysed by transketolase: ABWH94_17255.
7) Sedoheptulose 7-phosphate + D-Glyceraldehyde 3-phosphate <=> D-Erythrose 4-phosphate + D-Fructose 6-phosphate (R08575, EC 2.2.1.2). Catalysed by transaldolase: fsa (ABWH94_11795).
8) D-Erythrose 4-phosphate + D-Xylulose 5-phosphate <=> D-Fructose 6-phosphate + D-Glyceraldehyde 3-phosphate. D-Fructose 6-phosphate + D-Glyceraldehyde 3-phosphate <=> D-Erythrose 4-phosphate + D-Xylulose 5-phosphate (R01067, EC 2.2.1.1). Catalysed by transketolase: ABWH94_17255.
9) D-Fructose 6-phosphate <=> alpha-D-Glucose 6-phosphate. alpha-D-Glucose 6-phosphate <=> D-Fructose 6-phosphate (R13199, EC 5.3.1.9). Catalysed by glucose-6-phosphate isomerase: pgi (ABWH94_05095).
10) alpha-D-Glucose 6-phosphate <=> beta-D-Glucose 6-phosphate (R02739, EC 5.3.1.9). Catalysed by glucose-6-phosphate isomerase: pgi.

[Valine/isoleucine biosynthesis, pyruvate => valine / 2-oxobutanoate => isoleucine (module M00019, complete in this genome)]
1) Pyruvate <=> (S)-2-Acetolactate. (S)-2-Acetolactate + CO2 <=> 2 Pyruvate (R00226, EC 2.2.1.6). Catalysed by acetolactate synthase I/III small subunit: ilvN (ABWH94_12490).
2) (S)-2-Acetolactate <=> 3-Hydroxy-3-methyl-2-oxobutanoic acid (R05071, EC 1.1.1.86). Catalysed by ketol-acid reductoisomerase: ilvC (ABWH94_12495).
3) 3-Hydroxy-3-methyl-2-oxobutanoic acid => (R)-2,3-Dihydroxy-3-methylbutanoate. (R)-2,3-Dihydroxy-3-methylbutanoate + NADP+ <=> 3-Hydroxy-3-methyl-2-oxobutanoic acid + NADPH + H+ (R04440, EC 1.1.1.86). Catalysed by ketol-acid reductoisomerase: ilvC.
- Alternative to steps 2-3: (S)-2-Acetolactate => (R)-2,3-Dihydroxy-3-methylbutanoate. (R)-2,3-Dihydroxy-3-methylbutanoate + NADP+ <=> (S)-2-Acetolactate + NADPH + H+ (R04439, EC 1.1.1.86). Catalysed by ketol-acid reductoisomerase: ilvC.
4) (R)-2,3-Dihydroxy-3-methylbutanoate <=> 3-Methyl-2-oxobutanoic acid. (R)-2,3-Dihydroxy-3-methylbutanoate <=> 3-Methyl-2-oxobutanoic acid + H2O (R04441, EC 4.2.1.9). Catalysed by dihydroxy-acid dehydratase: ilvD (ABWH94_12475).
5) 3-Methyl-2-oxobutanoic acid <=> L-Valine. L-Valine + 2-Oxoglutarate <=> 3-Methyl-2-oxobutanoic acid + L-Glutamate (R01214, EC 2.6.1.42). Catalysed by branched-chain amino acid aminotransferase: ABWH94_14110.
6) New starting compound: 2-Oxobutanoate <=> (S)-2-Aceto-2-hydroxybutanoate. Pyruvate + 2-Oxobutanoate <=> (S)-2-Aceto-2-hydroxybutanoate + CO2 (R08648, EC 2.2.1.6). Catalysed by acetolactate synthase I/III small subunit: ilvN.
7) (S)-2-Aceto-2-hydroxybutanoate <=> (R)-3-Hydroxy-3-methyl-2-oxopentanoate (R05069, EC 1.1.1.86). Catalysed by ketol-acid reductoisomerase: ilvC.
8) (R)-3-Hydroxy-3-methyl-2-oxopentanoate => (R)-2,3-Dihydroxy-3-methylpentanoate. (R)-2,3-Dihydroxy-3-methylpentanoate + NADP+ <=> (R)-3-Hydroxy-3-methyl-2-oxopentanoate + NADPH + H+ (R05068, EC 1.1.1.86). Catalysed by ketol-acid reductoisomerase: ilvC.
9) (R)-2,3-Dihydroxy-3-methylpentanoate <=> (S)-3-Methyl-2-oxopentanoic acid. (R)-2,3-Dihydroxy-3-methylpentanoate <=> (S)-3-Methyl-2-oxopentanoic acid + H2O (R05070, EC 4.2.1.9). Catalysed by dihydroxy-acid dehydratase: ilvD.
10) (S)-3-Methyl-2-oxopentanoic acid <=> L-Isoleucine. L-Isoleucine + 2-Oxoglutarate <=> (S)-3-Methyl-2-oxopentanoic acid + L-Glutamate (R02199, EC 2.6.1.42). Catalysed by branched-chain amino acid aminotransferase: ABWH94_14110.

[Histidine biosynthesis, PRPP => histidine (module M00026, complete in this genome)]
1) 5-Phospho-alpha-D-ribose 1-diphosphate <=> 1-(5-Phospho-D-ribosyl)-ATP. 1-(5-Phospho-D-ribosyl)-ATP + Diphosphate <=> ATP + 5-Phospho-alpha-D-ribose 1-diphosphate (R01071, EC 2.4.2.17). Catalysed by ATP phosphoribosyltransferase: hisG (ABWH94_13345).
2) 1-(5-Phospho-D-ribosyl)-ATP <=> Phosphoribosyl-AMP. 1-(5-Phospho-D-ribosyl)-ATP + H2O <=> Phosphoribosyl-AMP + Diphosphate (R04035, EC 3.6.1.31). Catalysed by phosphoribosyl-AMP cyclohydrolase / phosphoribosyl-ATP pyrophosphohydrolase: hisIE (ABWH94_13295).
3) Phosphoribosyl-AMP <=> 5-(5-Phospho-D-ribosylaminoformimino)-1-(5-phosphoribosyl)-imidazole-4-carboxamide. Phosphoribosyl-AMP + H2O <=> 5-(5-Phospho-D-ribosylaminoformimino)-1-(5-phosphoribosyl)-imidazole-4-carboxamide (R04037, EC 3.5.4.19). Catalysed by phosphoribosyl-AMP cyclohydrolase / phosphoribosyl-ATP pyrophosphohydrolase: hisIE.
4) 5-(5-Phospho-D-ribosylaminoformimino)-1-(5-phosphoribosyl)-imidazole-4-carboxamide <=> N-(5'-Phospho-D-1'-ribulosylformimino)-5-amino-1-(5''-phospho-D-ribosyl)-4-imidazolecarboxamide. Reaction R04640.
5) N-(5'-Phospho-D-1'-ribulosylformimino)-5-amino-1-(5''-phospho-D-ribosyl)-4-imidazolecarboxamide <=> D-erythro-1-(Imidazol-4-yl)glycerol 3-phosphate. N-(5'-Phospho-D-1'-ribulosylformimino)-5-amino-1-(5''-phospho-D-ribosyl)-4-imidazolecarboxamide + L-Glutamine <=> D-erythro-1-(Imidazol-4-yl)glycerol 3-phosphate + 1-(5'-Phosphoribosyl)-5-amino-4-imidazolecarboxamide + L-Glutamate (R04558, EC 4.3.2.10). Catalysed by imidazole glycerol-phosphate synthase subunit HisF: hisF (ABWH94_13300); imidazole glycerol-phosphate synthase subunit HisH: hisH (ABWH94_13325).
6) D-erythro-1-(Imidazol-4-yl)glycerol 3-phosphate <=> 3-(Imidazol-4-yl)-2-oxopropyl phosphate. D-erythro-1-(Imidazol-4-yl)glycerol 3-phosphate <=> 3-(Imidazol-4-yl)-2-oxopropyl phosphate + H2O (R03457, EC 4.2.1.19). Catalysed by imidazoleglycerol-phosphate dehydratase / histidinol-phosphatase: hisB (ABWH94_13330).
7) 3-(Imidazol-4-yl)-2-oxopropyl phosphate <=> L-Histidinol phosphate. Reaction R03243.
8) L-Histidinol phosphate <=> L-Histidinol. L-Histidinol phosphate + H2O <=> L-Histidinol + Orthophosphate (R03013, EC 3.1.3.15). Catalysed by imidazoleglycerol-phosphate dehydratase / histidinol-phosphatase: hisB.
9) L-Histidinol <=> L-Histidinal. L-Histidinol + NAD+ <=> L-Histidinal + NADH + H+ (R03012, EC 1.1.1.23). Catalysed by histidinol dehydrogenase: hisD (ABWH94_13340).
10) L-Histidinal <=> L-Histidine. L-Histidinal + H2O + NAD+ <=> L-Histidine + NADH + H+ (R01163, EC 1.1.1.23). Catalysed by histidinol dehydrogenase: hisD.

[Heme biosynthesis, plants and bacteria, glutamate => heme (module M00121, complete in this genome)]
1) L-Glutamate <=> L-Glutamyl-tRNA(Glu). tRNA(Glu) + L-Glutamate + ATP <=> L-Glutamyl-tRNA(Glu) + Diphosphate + AMP (R05578, EC 6.1.1.17). Catalysed by glutamyl-tRNA synthetase: gltX (ABWH94_03655).
2) L-Glutamyl-tRNA(Glu) <=> (S)-4-Amino-5-oxopentanoate. L-Glutamyl-tRNA(Glu) + NADPH + H+ <=> (S)-4-Amino-5-oxopentanoate + tRNA(Glu) + NADP+ (R04109, EC 1.2.1.70). Catalysed by glutamyl-tRNA reductase: hemA (ABWH94_02980).
3) (S)-4-Amino-5-oxopentanoate <=> 5-Aminolevulinate. Reaction R02272.
4) 5-Aminolevulinate <=> Porphobilinogen. 2 5-Aminolevulinate <=> Porphobilinogen + 2 H2O (R00036, EC 4.2.1.24). Catalysed by porphobilinogen synthase: hemB (ABWH94_03015).
5) Porphobilinogen <=> Hydroxymethylbilane. 4 Porphobilinogen + H2O <=> Hydroxymethylbilane + 4 Ammonia (R00084, EC 2.5.1.61). Catalysed by hydroxymethylbilane synthase: hemC (ABWH94_02985).
6) Hydroxymethylbilane <=> Uroporphyrinogen III. Reaction R03165.
7) Uroporphyrinogen III <=> Coproporphyrinogen III. Uroporphyrinogen III <=> Coproporphyrinogen III + 4 CO2 (R03197, EC 4.1.1.37). Catalysed by uroporphyrinogen decarboxylase: hemE (ABWH94_02995).
8) Coproporphyrinogen III <=> Protoporphyrinogen IX. Coproporphyrinogen III + Oxygen <=> Protoporphyrinogen IX + 2 CO2 + 2 H2O (R03220, EC 1.3.3.3). Catalysed by coproporphyrinogen III oxidase: hemF (ABWH94_03005). Alternatively: Coproporphyrinogen III + 2 S-Adenosyl-L-methionine <=> Protoporphyrinogen IX + 2 CO2 + 2 L-Methionine + 2 5'-Deoxyadenosine (R06895, EC 1.3.98.3). Catalysed by oxygen-independent coproporphyrinogen III oxidase: hemN (ABWH94_01395).
9) Protoporphyrinogen IX <=> Protoporphyrin. Reaction R03222 or R09489 or R12605.
10) Protoporphyrin <=> Heme. Protoporphyrin + Fe2+ <=> Heme + 2 H+ (R00310, EC 4.98.1.1). Catalysed by protoporphyrin/coproporphyrin ferrochelatase: hemH (ABWH94_02950).

[Glycolysis (Embden-Meyerhof pathway), glucose => pyruvate (module M00001, complete in this genome)]
1) alpha-D-Glucose <=> alpha-D-Glucose 6-phosphate. Polyphosphate + alpha-D-Glucose <=> Polyphosphate + alpha-D-Glucose 6-phosphate (R02189, EC 2.7.1.63). Catalysed by polyphosphate glucokinase: ppgK (ABWH94_08370).
2) alpha-D-Glucose 6-phosphate <=> D-Fructose 6-phosphate. Reaction R13199 (pgi), as in step 9 of module M00004.
3) D-Fructose 6-phosphate <=> D-Fructose 1,6-bisphosphate. Reaction R00756 or R05805.
4) D-Fructose 1,6-bisphosphate <=> Glycerone phosphate + D-Glyceraldehyde 3-phosphate (R01068, EC 4.1.2.13). Catalysed by fructose-bisphosphate aldolase, class II: fbaA (ABWH94_19530).
5) Glycerone phosphate <=> D-Glyceraldehyde 3-phosphate. D-Glyceraldehyde 3-phosphate <=> Glycerone phosphate (R01015, EC 5.3.1.1). Catalysed by triosephosphate isomerase (TIM): tpiA (ABWH94_08620).
6) D-Glyceraldehyde 3-phosphate <=> 3-Phospho-D-glyceroyl phosphate. Reaction R01061 or R01063.
7) 3-Phospho-D-glyceroyl phosphate <=> 3-Phospho-D-glycerate. Reaction R01512.
8) 3-Phospho-D-glycerate <=> 2-Phospho-D-glycerate. 2-Phospho-D-glycerate <=> 3-Phospho-D-glycerate (R01518, EC 5.4.2.12). Catalysed by 2,3-bisphosphoglycerate-independent phosphoglycerate mutase: gpmI (ABWH94_19390).
9) 2-Phospho-D-glycerate <=> Phosphoenolpyruvate. 2-Phospho-D-glycerate <=> Phosphoenolpyruvate + H2O (R00658, EC 4.2.1.11). Catalysed by enolase 1/2/3: eno (ABWH94_07705).
10) Phosphoenolpyruvate <=> Pyruvate. ATP + Pyruvate <=> ADP + Phosphoenolpyruvate (R00200, EC 2.7.1.40). Catalysed by pyruvate kinase: pyk (ABWH94_04690).

[Lysine biosynthesis, DAP aminotransferase pathway, aspartate => lysine (module M00527, complete in this genome)]
1) L-Aspartate <=> 4-Phospho-L-aspartate. ATP + L-Aspartate <=> ADP + 4-Phospho-L-aspartate (R00480, EC 2.7.2.4). Catalysed by bifunctional aspartokinase / homoserine dehydrogenase 1: thrA (ABWH94_00470), thrA (ABWH94_15690).
2) 4-Phospho-L-aspartate <=> L-Aspartate 4-semialdehyde. Reaction R02291.
3) L-Aspartate 4-semialdehyde <=> (2S,4S)-4-Hydroxy-2,3,4,5-tetrahydrodipicolinate. L-Aspartate 4-semialdehyde + Pyruvate <=> (2S,4S)-4-Hydroxy-2,3,4,5-tetrahydrodipicolinate + H2O (R10147, EC 4.3.3.7). Catalysed by 4-hydroxy-tetrahydrodipicolinate synthase: ABWH94_17660.
4) (2S,4S)-4-Hydroxy-2,3,4,5-tetrahydrodipicolinate <=> 2,3,4,5-Tetrahydrodipicolinate. 2,3,4,5-Tetrahydrodipicolinate + NAD+ + H2O <=> (2S,4S)-4-Hydroxy-2,3,4,5-tetrahydrodipicolinate + NADH + H+ (R04198, EC 1.17.1.8). Catalysed by 4-hydroxy-tetrahydrodipicolinate reductase: dapB (ABWH94_09825). Alternatively: 2,3,4,5-Tetrahydrodipicolinate + NADP+ + H2O <=> (2S,4S)-4-Hydroxy-2,3,4,5-tetrahydrodipicolinate + NADPH + H+ (R04199, EC 1.17.1.8). Catalysed by 4-hydroxy-tetrahydrodipicolinate reductase: dapB.
5) 2,3,4,5-Tetrahydrodipicolinate <=> LL-2,6-Diaminoheptanedioate. Reaction R07613.
6) LL-2,6-Diaminoheptanedioate <=> meso-2,6-Diaminoheptanedioate (R02735, EC 5.1.1.7). Catalysed by diaminopimelate epimerase: dapF (ABWH94_11490).
7) meso-2,6-Diaminoheptanedioate <=> L-Lysine. meso-2,6-Diaminoheptanedioate <=> L-Lysine + CO2 (R00451, EC 4.1.1.20). Catalysed by diaminopimelate decarboxylase: lysA (ABWH94_09310).

[De novo purine biosynthesis, PRPP + glutamine => IMP (module M00048, complete in this genome)]
1) 5-Phospho-alpha-D-ribose 1-diphosphate + L-Glutamine <=> 5-Phosphoribosylamine. Reaction R01072.
2) 5-Phosphoribosylamine <=> 5'-Phosphoribosylglycinamide. ATP + 5-Phosphoribosylamine + Glycine <=> ADP + Orthophosphate + 5'-Phosphoribosylglycinamide (R04144, EC 6.3.4.13). Catalysed by phosphoribosylamine---glycine ligase: purD (ABWH94_03450).
3) 5'-Phosphoribosylglycinamide <=> 5'-Phosphoribosyl-N-formylglycinamide. Reaction R04325 or R06974.
4) 5'-Phosphoribosyl-N-formylglycinamide <=> 2-(Formamido)-N1-(5'-phosphoribosyl)acetamidine. ATP + 5'-Phosphoribosyl-N-formylglycinamide + L-Glutamine + H2O <=> ADP + Orthophosphate + 2-(Formamido)-N1-(5'-phosphoribosyl)acetamidine + L-Glutamate (R04463, EC 6.3.5.3). Catalysed by phosphoribosylformylglycinamidine synthase: purL (ABWH94_10950).
5) 2-(Formamido)-N1-(5'-phosphoribosyl)acetamidine <=> Aminoimidazole ribotide. Reaction R04208.
6) Aminoimidazole ribotide <=> 5-Carboxyamino-1-(5-phospho-D-ribosyl)imidazole. Reaction R07404.
7) 5-Carboxyamino-1-(5-phospho-D-ribosyl)imidazole <=> 1-(5-Phospho-D-ribosyl)-5-amino-4-imidazolecarboxylate. Reaction R07405.
8) 1-(5-Phospho-D-ribosyl)-5-amino-4-imidazolecarboxylate <=> 1-(5'-Phosphoribosyl)-5-amino-4-(N-succinocarboxamide)-imidazole. ATP + 1-(5-Phospho-D-ribosyl)-5-amino-4-imidazolecarboxylate + L-Aspartate <=> ADP + Orthophosphate + 1-(5'-Phosphoribosyl)-5-amino-4-(N-succinocarboxamide)-imidazole (R04591, EC 6.3.2.6). Catalysed by phosphoribosylaminoimidazole-succinocarboxamide synthase: ABWH94_09160.
9) 1-(5'-Phosphoribosyl)-5-amino-4-(N-succinocarboxamide)-imidazole <=> 1-(5'-Phosphoribosyl)-5-amino-4-imidazolecarboxamide. 1-(5'-Phosphoribosyl)-5-amino-4-(N-succinocarboxamide)-imidazole <=> Fumarate + 1-(5'-Phosphoribosyl)-5-amino-4-imidazolecarboxamide (R04559, EC 4.3.2.2). Catalysed by adenylosuccinate lyase: purB (ABWH94_11275).
10) 1-(5'-Phosphoribosyl)-5-amino-4-imidazolecarboxamide <=> 1-(5'-Phosphoribosyl)-5-formamido-4-imidazolecarboxamide. 10-Formyltetrahydrofolate + 1-(5'-Phosphoribosyl)-5-amino-4-imidazolecarboxamide <=> Tetrahydrofolate + 1-(5'-Phosphoribosyl)-5-formamido-4-imidazolecarboxamide (R04560, EC 2.1.2.3). Catalysed by phosphoribosylaminoimidazolecarboxamide formyltransferase / IMP cyclohydrolase: purH (ABWH94_06380).
11) 1-(5'-Phosphoribosyl)-5-formamido-4-imidazolecarboxamide <=> IMP. IMP + H2O <=> 1-(5'-Phosphoribosyl)-5-formamido-4-imidazolecarboxamide (R01127, EC 3.5.4.10). Catalysed by phosphoribosylaminoimidazolecarboxamide formyltransferase / IMP cyclohydrolase: purH.

[Gluconeogenesis, oxaloacetate => fructose-6P (module M00003, complete in this genome)]
1) Oxaloacetate <=> Phosphoenolpyruvate. ATP + Oxaloacetate <=> ADP + Phosphoenolpyruvate + CO2 (R00341, EC 4.1.1.49). Catalysed by phosphoenolpyruvate carboxykinase (ATP): pckA (ABWH94_01365), pckA (ABWH94_05630), pckA (ABWH94_17625).
2) Phosphoenolpyruvate <=> 2-Phospho-D-glycerate. Reaction R00658 (eno), as in step 9 of module M00001.
3) 2-Phospho-D-glycerate <=> 3-Phospho-D-glycerate. Reaction R01518 (gpmI), as in step 8 of module M00001.
4) 3-Phospho-D-glycerate <=> 3-Phospho-D-glyceroyl phosphate. Reaction R01512.
5) 3-Phospho-D-glyceroyl phosphate <=> D-Glyceraldehyde 3-phosphate. Reaction R01061 or R01063.
6) D-Glyceraldehyde 3-phosphate <=> Glycerone phosphate. Reaction R01015 (tpiA), as in step 5 of module M00001.
7) Glycerone phosphate + D-Glyceraldehyde 3-phosphate <=> D-Fructose 1,6-bisphosphate. Reaction R01068 (fbaA), as in step 4 of module M00001.
8) D-Fructose 1,6-bisphosphate <=> D-Fructose 6-phosphate. D-Fructose 1,6-bisphosphate + H2O <=> D-Fructose 6-phosphate + Orthophosphate (R00762, EC 3.1.3.11). Catalysed by fructose-1,6-bisphosphatase I: fbp (ABWH94_01990).

[Citrate cycle, second carbon oxidation, 2-oxoglutarate => oxaloacetate (module M00011, complete in this genome)]
1) 2-Oxoglutarate + Enzyme N6-(lipoyl)lysine => [Dihydrolipoyllysine-residue succinyltransferase] S-succinyldihydrolipoyllysine. Reaction R00621 then R03316 or R01700.
2) [Dihydrolipoyllysine-residue succinyltransferase] S-succinyldihydrolipoyllysine => Succinyl-CoA + Enzyme N6-(dihydrolipoyl)lysine. Reaction R02570.
3) Enzyme N6-(dihydrolipoyl)lysine <=> Enzyme N6-(lipoyl)lysine. Enzyme N6-(dihydrolipoyl)lysine + NAD+ <=> Enzyme N6-(lipoyl)lysine + NADH + H+ (R07618, EC 1.8.1.4). Catalysed by dihydrolipoyl dehydrogenase: lpdA (ABWH94_12395), lpdA (ABWH94_16570), lpdA (ABWH94_16885).
4) Succinyl-CoA <=> Succinate. ATP + Succinate + CoA <=> ADP + Orthophosphate + Succinyl-CoA (R00405, EC 6.2.1.5). Catalysed by succinyl-CoA synthetase alpha subunit: sucD (ABWH94_13365); succinyl-CoA synthetase beta subunit: sucC (ABWH94_09320).
5) Succinate <=> Fumarate. Reaction R02164.
6) Fumarate <=> (S)-Malate. (S)-Malate <=> Fumarate + H2O (R01082, EC 4.2.1.2). Catalysed by fumarate hydratase, class II: fumC (ABWH94_13845).
7) (S)-Malate <=> Oxaloacetate. (S)-Malate + NAD+ <=> Oxaloacetate + NADH + H+ (R00342, EC 1.1.1.37). Catalysed by malate dehydrogenase: mdh (ABWH94_08445).

[Pantothenate biosynthesis, valine/L-aspartate => pantothenate (module M00119, complete in this genome)]
1) L-Valine <=> 3-Methyl-2-oxobutanoic acid. Reaction R01214 (ABWH94_14110), as in step 5 of module M00019.
2) 3-Methyl-2-oxobutanoic acid <=> 2-Dehydropantoate. 5,10-Methylenetetrahydrofolate + 3-Methyl-2-oxobutanoic acid + H2O <=> Tetrahydrofolate + 2-Dehydropantoate (R01226, EC 2.1.2.11). Catalysed by 3-methyl-2-oxobutanoate hydroxymethyltransferase: panB (ABWH94_11850).
3) 2-Dehydropantoate <=> (R)-Pantoate. Reaction R02472.
4) New starting compound: L-Aspartate <=> beta-Alanine. L-Aspartate <=> beta-Alanine + CO2 (R00489, EC 4.1.1.11). Catalysed by aspartate 1-decarboxylase: panD (ABWH94_05245).
5) (R)-Pantoate + beta-Alanine <=> Pantothenate. ATP + (R)-Pantoate + beta-Alanine <=> AMP + Diphosphate + Pantothenate (R02473, EC 6.3.2.1). Catalysed by pantoate--beta-alanine ligase: panC (ABWH94_05250).

[Glycine cleavage system (module M00621, complete in this genome)]
1) Glycine + Lipoylprotein <=> [Protein]-S8-aminomethyldihydrolipoyllysine + CO2 (R03425, EC 1.4.4.2). Catalysed by glycine cleavage system P protein (glycine dehydrogenase): gcvP (ABWH94_07355).
2) [Protein]-S8-aminomethyldihydrolipoyllysine + Tetrahydrofolate <=> Dihydrolipoylprotein + 5,10-Methylenetetrahydrofolate + Ammonia (R04125, EC 2.1.2.10). Catalysed by glycine cleavage system T protein (aminomethyltransferase): gcvT (ABWH94_15710).
3) Dihydrolipoylprotein <=> Lipoylprotein. Dihydrolipoylprotein + NAD+ <=> Lipoylprotein + NADH + H+ (R03815, EC 1.8.1.4). Catalysed by dihydrolipoyl dehydrogenase: lpdA.
4) From the substrate of step 2: Glycine + Tetrahydrofolate <=> Ammonia + 5,10-Methylenetetrahydrofolate. Glycine + Tetrahydrofolate + NAD+ <=> 5,10-Methylenetetrahydrofolate + Ammonia + CO2 + NADH + H+ (R01221, EC 1.4.1.27). Catalysed by glycine cleavage system P protein (glycine dehydrogenase): gcvP; dihydrolipoyl dehydrogenase: lpdA; glycine cleavage system T protein (aminomethyltransferase): gcvT; glycine cleavage system H protein: gcvH (ABWH94_00940).

[Leucine biosynthesis, 2-oxoisovalerate => 2-oxoisocaproate (module M00432, complete in this genome)]
1) 3-Methyl-2-oxobutanoic acid + Acetyl-CoA <=> alpha-Isopropylmalate. alpha-Isopropylmalate + CoA <=> Acetyl-CoA + 3-Methyl-2-oxobutanoic acid + H2O (R01213, EC 2.3.3.13). Catalysed by 2-isopropylmalate synthase: ABWH94_11835.
2) alpha-Isopropylmalate => (2R,3S)-3-Isopropylmalate. alpha-Isopropylmalate <=> 2-Isopropylmaleate + H2O (R03968, EC 4.2.1.33). Catalysed by 3-isopropylmalate/(R)-2-methylmalate dehydratase large subunit: leuC (ABWH94_12525); 3-isopropylmalate/(R)-2-methylmalate dehydratase small subunit: leuD (ABWH94_12520). Then: (2R,3S)-3-Isopropylmalate <=> 2-Isopropylmaleate + H2O (R04001, EC 4.2.1.33). Catalysed by 3-isopropylmalate/(R)-2-methylmalate dehydratase large subunit: leuC; 3-isopropylmalate/(R)-2-methylmalate dehydratase small subunit: leuD.
3) (2R,3S)-3-Isopropylmalate <=> 4-Methyl-2-oxopentanoate. (2R,3S)-3-Isopropylmalate + NAD+ <=> (2S)-2-Isopropyl-3-oxosuccinate + NADH + H+ (R04426, EC 1.1.1.85). Catalysed by 3-isopropylmalate dehydrogenase: leuB (ABWH94_11830), leuB (ABWH94_12510). Then: 4-Methyl-2-oxopentanoate + CO2 <=> (2S)-2-Isopropyl-3-oxosuccinate (R01652). Non-enzymatic.

[Lipoic acid biosynthesis, plants and bacteria, octanoyl-ACP => dihydrolipoyl-E2/H (module M00881, complete in this genome)]
1) Octanoyl-[acp] <=> [Lipoyl-carrier protein E2]-N6-octanoyl-L-lysine. Octanoyl-[acp] + Lipoyl-carrier protein E2 <=> [Lipoyl-carrier protein E2]-N6-octanoyl-L-lysine + Acyl-carrier protein (R12427, EC 2.3.1.181). Catalysed by lipoyl(octanoyl) transferase: lipB (ABWH94_06850).
2) [Lipoyl-carrier protein E2]-N6-octanoyl-L-lysine <=> Enzyme N6-(dihydrolipoyl)lysine. [Lipoyl-carrier protein E2]-N6-octanoyl-L-lysine + [Fe-S] cluster scaffold protein carrying a [4Fe-4S]2+ cluster + 2 S-Adenosyl-L-methionine + 2 Reduced [2Fe-2S] ferredoxin + 8 H+ <=> Enzyme N6-(dihydrolipoyl)lysine + [Fe-S] cluster scaffold protein + 2 Hydrogen sulfide + 4 Fe2+ + 2 L-Methionine + 2 5'-Deoxyadenosine + 2 Oxidized [2Fe-2S] ferredoxin (R12423, EC 2.8.1.8). Catalysed by lipoyl synthase: lipA (ABWH94_19225).
3) From the substrate of step 1: Octanoyl-[acp] <=> [Glycine cleavage system H]-N6-octanoyl-L-lysine. Octanoyl-[acp] + Glycine cleavage system H <=> [Glycine cleavage system H]-N6-octanoyl-L-lysine + Acyl-carrier protein (R12428, EC 2.3.1.181). Catalysed by lipoyl(octanoyl) transferase: lipB.
4) [Glycine cleavage system H]-N6-octanoyl-L-lysine <=> Dihydrolipoylprotein. [Glycine cleavage system H]-N6-octanoyl-L-lysine + [Fe-S] cluster scaffold protein carrying a [4Fe-4S]2+ cluster + 2 S-Adenosyl-L-methionine + 2 Reduced [2Fe-2S] ferredoxin + 8 H+ <=> Dihydrolipoylprotein + [Fe-S] cluster scaffold protein + 2 Hydrogen sulfide + 4 Fe2+ + 2 L-Methionine + 2 5'-Deoxyadenosine + 2 Oxidized [2Fe-2S] ferredoxin (R12424, EC 2.8.1.8). Catalysed by lipoyl synthase: lipA.

[CMP-KDO biosynthesis, ribulose-5P => CMP-KDO (module M00063, complete in this genome)]
1) D-Ribulose 5-phosphate <=> D-Arabinose 5-phosphate. Reaction R01530.
2) D-Arabinose 5-phosphate <=> 3-Deoxy-D-manno-octulosonate 8-phosphate. 3-Deoxy-D-manno-octulosonate 8-phosphate + Orthophosphate <=> Phosphoenolpyruvate + D-Arabinose 5-phosphate + H2O (R03254, EC 2.5.1.55). Catalysed by 2-dehydro-3-deoxyphosphooctonate aldolase (KDO 8-P synthase): kdsA (ABWH94_08345).
3) 3-Deoxy-D-manno-octulosonate 8-phosphate <=> 3-Deoxy-D-manno-octulosonate. 3-Deoxy-D-manno-octulosonate 8-phosphate + H2O <=> 3-Deoxy-D-manno-octulosonate + Orthophosphate (R03350, EC 3.1.3.45). Catalysed by 3-deoxy-D-manno-octulosonate 8-phosphate phosphatase (KDO 8-P phosphatase): ABWH94_14010.
4) 3-Deoxy-D-manno-octulosonate <=> CMP-3-deoxy-D-manno-octulosonate. CTP + 3-Deoxy-D-manno-octulosonate <=> Diphosphate + CMP-3-deoxy-D-manno-octulosonate (R03351, EC 2.7.7.38). Catalysed by 3-deoxy-manno-octulosonate cytidylyltransferase (CMP-KDO synthetase): kdsB (ABWH94_16695).

[Histidine degradation, histidine => N-formiminoglutamate => glutamate (module M00045, complete in this genome)]
1) L-Histidine <=> Urocanate. L-Histidine <=> Urocanate + Ammonia (R01168, EC 4.3.1.3). Catalysed by histidine ammonia-lyase: hutH (ABWH94_01635).
2) Urocanate <=> 4-Imidazolone-5-propanoate. Reaction R02914.
3) 4-Imidazolone-5-propanoate <=> N-Formimino-L-glutamate. 4-Imidazolone-5-propanoate + H2O <=> N-Formimino-L-glutamate (R02288, EC 3.5.2.7). Catalysed by imidazolonepropionase: hutI (ABWH94_01640).
4) N-Formimino-L-glutamate <=> N-Formyl-L-glutamate. Reaction R02286.
5) N-Formyl-L-glutamate <=> L-Glutamate. Reaction R00525.
- Alternative to steps 4-5: N-Formimino-L-glutamate <=> L-Glutamate. N-Formimino-L-glutamate + H2O <=> L-Glutamate + Formamide (R02285, EC 3.5.3.8). Catalysed by formiminoglutamase: hutG (ABWH94_01650).

[Isoleucine biosynthesis, pyruvate => 2-oxobutanoate (module M00535, complete in this genome)]
1) Pyruvate <=> (R)-2-Methylmalate. Reaction R07399.
2) (R)-2-Methylmalate <=> 2-Methylmaleate. (R)-2-Methylmalate <=> 2-Methylmaleate + H2O (R03896, EC 4.2.1.35). Catalysed by 3-isopropylmalate/(R)-2-methylmalate dehydratase large subunit: leuC; 3-isopropylmalate/(R)-2-methylmalate dehydratase small subunit: leuD.
3) 2-Methylmaleate <=> D-erythro-3-Methylmalate. 2-Methylmaleate + H2O <=> D-erythro-3-Methylmalate (R03898, EC 4.2.1.35). Catalysed by 3-isopropylmalate/(R)-2-methylmalate dehydratase large subunit: leuC; 3-isopropylmalate/(R)-2-methylmalate dehydratase small subunit: leuD.
4) D-erythro-3-Methylmalate <=> 2-Oxobutanoate. 2-Oxobutanoate + CO2 + NADH + H+ <=> D-erythro-3-Methylmalate + NAD+ (R00994, EC 1.1.1.85). Catalysed by 3-isopropylmalate dehydrogenase: leuB.

[Proline metabolism (module M00972, complete in this genome)]
1) L-Ornithine <=> L-Glutamate 5-semialdehyde. L-Ornithine + 2-Oxoglutarate <=> L-Glutamate 5-semialdehyde + L-Glutamate (R00667, EC 2.6.1.13). Catalysed by ornithine--oxo-acid transaminase: rocD (ABWH94_17125).
2) L-Glutamate 5-semialdehyde <=> (S)-1-Pyrroline-5-carboxylate. L-Glutamate 5-semialdehyde <=> (S)-1-Pyrroline-5-carboxylate + H2O (R03314). Non-enzymatic.
3) (S)-1-Pyrroline-5-carboxylate <=> L-Proline. L-Proline + NAD+ <=> (S)-1-Pyrroline-5-carboxylate + NADH + H+ (R01248, EC 1.5.1.2). Catalysed by pyrroline-5-carboxylate reductase: proC (ABWH94_01745), proC (ABWH94_05990). Alternatively: L-Proline + NADP+ <=> (S)-1-Pyrroline-5-carboxylate + NADPH + H+ (R01251, EC 1.5.1.2). Catalysed by pyrroline-5-carboxylate reductase: proC.
4) L-Proline <=> (S)-1-Pyrroline-5-carboxylate. Reaction R01253.

[Adenine ribonucleotide biosynthesis, IMP => ADP,ATP (module M00049, complete in this genome)]
1) IMP <=> N6-(1,2-Dicarboxyethyl)-AMP. Reaction R01135.
2) N6-(1,2-Dicarboxyethyl)-AMP <=> AMP. N6-(1,2-Dicarboxyethyl)-AMP <=> Fumarate + AMP (R01083, EC 4.3.2.2). Catalysed by adenylosuccinate lyase: purB.
3) AMP <=> ADP. ATP + AMP <=> 2 ADP (R00127, EC 2.7.4.3). Catalysed by adenylate kinase: ABWH94_07405.
4) ADP <=> ATP. Reaction R00331.

[Thiamine salvage pathway, HMP/HET => TMP (module M00899, complete in this genome)]
1) 5-(2-Hydroxyethyl)-4-methylthiazole <=> 4-Methyl-5-(2-phosphooxyethyl)thiazole. ATP + 5-(2-Hydroxyethyl)-4-methylthiazole <=> ADP + 4-Methyl-5-(2-phosphooxyethyl)thiazole (R04448, EC 2.7.1.50). Catalysed by hydroxyethylthiazole kinase: thiM (ABWH94_07175).
2) New starting compound: 4-Amino-5-hydroxymethyl-2-methylpyrimidine <=> 4-Amino-2-methyl-5-(phosphooxymethyl)pyrimidine. Reaction R03471.
3) 4-Amino-2-methyl-5-(phosphooxymethyl)pyrimidine <=> 4-Amino-5-hydroxymethyl-2-methylpyrimidine diphosphate. Reaction R04509.
4) 4-Amino-5-hydroxymethyl-2-methylpyrimidine diphosphate + 4-Methyl-5-(2-phosphooxyethyl)thiazole <=> Thiamin monophosphate. 4-Amino-5-hydroxymethyl-2-methylpyrimidine diphosphate + 4-Methyl-5-(2-phosphooxyethyl)thiazole <=> Diphosphate + Thiamin monophosphate (R03223, EC 2.5.1.3). Catalysed by thiamine-phosphate pyrophosphorylase: thiE (ABWH94_07170).

[Methionine biosynthesis, aspartate => homoserine => methionine (module M00017, partly present)]
1) L-Aspartate <=> 4-Phospho-L-aspartate. Reaction R00480 (thrA), as in step 1 of module M00527.
2) 4-Phospho-L-aspartate <=> L-Aspartate 4-semialdehyde. Reaction R02291.
3) L-Aspartate 4-semialdehyde <=> L-Homoserine. L-Homoserine + NAD+ <=> L-Aspartate 4-semialdehyde + NADH + H+ (R01773, EC 1.1.1.3). Catalysed by bifunctional aspartokinase / homoserine dehydrogenase 1: thrA. Alternatively: L-Homoserine + NADP+ <=> L-Aspartate 4-semialdehyde + NADPH + H+ (R01775, EC 1.1.1.3). Catalysed by bifunctional aspartokinase / homoserine dehydrogenase 1: thrA.
4) L-Homoserine <=> O-Succinyl-L-homoserine. Reaction R01777.
5) O-Succinyl-L-homoserine <=> L-Cystathionine. Reaction R03260.
6) From the product of step 3: L-Homoserine <=> O-Phospho-L-homoserine. ATP + L-Homoserine <=> ADP + O-Phospho-L-homoserine (R01771, EC 2.7.1.39). Catalysed by homoserine kinase: ABWH94_15695.
7) O-Phospho-L-homoserine <=> L-Cystathionine. Reaction R13363.
8) L-Cystathionine <=> L-Homocysteine. Reaction R01286.
